Pyruvate metabolism in Holdemania filiformis
Subsystem of Holdemania_filiformis_VPI_J1_31B_1_DSM_12042 (opencobra/cobratoolbox), a genome-scale metabolic model of Holdemania filiformis. It holds 15 reactions and 16 genes.

- H2O + NAD+ + Aminoacetaldehyde ⇌ 2 H+ + NADH + Glycine in the cytosol. aldehyde dehydrogenase (aminoacetaldehyde, nad[c]), encoded by 545696.5.peg.2424.
- NAD+ + acetaldehyde + CoA ⇌ H+ + NADH + Acetyl-CoA in the cytosol. acetaldehyde dehydrogenase (acetylating) (EC 1.2.1.10), encoded by 545696.5.peg.2140.
- CO2 + Acetyl-CoA + Reduced ferredoxin ⇌ H+ + CoA + pyruvate + Oxidized ferredoxin in the cytosol. Pyruvate-flavodoxin oxidoreductase (EC 1.2.7.-), encoded by 545696.5.peg.1291 or (545696.5.peg.3268 and 545696.5.peg.3423).
- NAD+ + (R)-lactate ⇌ H+ + NADH + pyruvate in the cytosol. D-lactate dehydrogenase (EC 1.1.1.28), no gene assigned.
- (S)-lactate + 2 Ferricytochrome c ⇌ 2 H+ + pyruvate + 2 Ferrocytochrome C in the cytosol. L-Lactate dehydrogenase, reversible, encoded by 545696.5.peg.3292 or 545696.5.peg.3303.
- CoA + pyruvate → Acetyl-CoA + Formate in the cytosol. pyruvate formate lyase (EC 2.3.1.54), encoded by 545696.5.peg.3189 and 545696.5.peg.3190 and 545696.5.peg.3192.
- phosphate + Acetyl-CoA ⇌ CoA + Acetyl phosphate in the cytosol. phosphotransacetylase (EC 2.3.1.8), no gene assigned.
- acetate + ATP ⇌ Acetyl phosphate + ADP in the cytosol. acetate kinase (EC 2.7.2.1, 2.7.2.15), encoded by 545696.5.peg.2892.
- H2O + Acetyl phosphate → H+ + phosphate + acetate in the cytosol. acylphosphatase (2) (EC 3.6.1.7), encoded by 545696.5.peg.2138.
- H+ + NADH + D-Glyceraldehyde ⇌ NAD+ + Glycerol in the cytosol. alcohol dehydrogenase (glycerol) (EC 1.1.1.21, 1.1.1.72), encoded by 545696.5.peg.2140 or 545696.5.peg.397.
- NAD+ + butanol ⇌ H+ + NADH + Butanal in the cytosol. alcohol dehydrogenase (butanol) (EC 1.1.1, 1.1.1.-), encoded by 545696.5.peg.1802.
- Reduced glutathione + methylglyoxal → (R)-S-lactoylglutathionate(1-) in the cytosol. lactoylglutathione lyase (EC 4.4.1.5), encoded by 545696.5.peg.3298.
- Ubiquinone-8 + (S)-lactate → pyruvate + Ubiquinol-8 in the cytosol. L-Lactate dehydrogenase (ubiquinone) (EC 1.1.2.3), encoded by 545696.5.peg.3292 or 545696.5.peg.3303.
- Menaquinone 8 + (S)-lactate → pyruvate + Menaquinol 8 in the cytosol. L-Lactate dehydrogenase (menaquinone) (EC 1.1.2.3), encoded by 545696.5.peg.3292 or 545696.5.peg.3303.
- NADP+ + (S)-malate(2-) → NADPH + CO2 + pyruvate in the cytosol. malic enzyme (NADP) (EC 1.1.1.40), encoded by 545696.5.peg.2456.

Genes: 545696.5.peg.2424, 545696.5.peg.2140, 545696.5.peg.2892, 545696.5.peg.2138, 545696.5.peg.397, 545696.5.peg.1802, 545696.5.peg.3298, 545696.5.peg.3292, 545696.5.peg.3303, 545696.5.peg.2456, 545696.5.peg.3189, 545696.5.peg.3190, 545696.5.peg.3192, 545696.5.peg.1291, 545696.5.peg.3268, 545696.5.peg.3423